# Nucleotide metabolism - Geotalea uraniireducens
KEGG pathway gur01232
Organism: Geotalea uraniireducens (Prokaryotes > Bacteria > Thermodesulfobacteriota > Geotalea)
Derived from the reference map by orthology, which does not show that the pathway is active here.
Class: Pathway map

Guanine ribonucleotide biosynthesis, IMP => GDP,GTP (module M00050, complete in this genome):
1. IMP => Xanthosine 5'-phosphate. IMP + NAD+ + H2O <=> Xanthosine 5'-phosphate + NADH + H+ (R01130, EC 1.1.1.205). Catalysed by IMP dehydrogenase: Gura_3124.
2. Xanthosine 5'-phosphate => GMP. ATP + Xanthosine 5'-phosphate + Ammonia <=> AMP + Diphosphate + GMP (R01230, EC 6.3.5.2). Catalysed by GMP synthase (glutamine-hydrolysing): Gura_3123. Alternatively: ATP + Xanthosine 5'-phosphate + L-Glutamine + H2O <=> AMP + Diphosphate + GMP + L-Glutamate (R01231, EC 6.3.5.2). Catalysed by GMP synthase (glutamine-hydrolysing): Gura_3123.
3. GMP <=> GDP. ATP + GMP <=> ADP + GDP (R00332, EC 2.7.4.8). Catalysed by guanylate kinase: Gura_3162.
4. GDP <=> GTP. ATP + GDP <=> ADP + GTP (R00330, EC 2.7.4.6). Catalysed by nucleoside-diphosphate kinase: Gura_1580.

Pyrimidine ribonucleotide biosynthesis, UMP => UDP/UTP,CDP/CTP (module M00052, complete in this genome):
1. UMP <=> UDP. ATP + UMP <=> ADP + UDP (R00158, EC 2.7.4.22). Catalysed by uridylate kinase: Gura_3731.
2. UDP <=> UTP. ATP + UDP <=> ADP + UTP (R00156, EC 2.7.4.6). Catalysed by nucleoside-diphosphate kinase: Gura_1580.
3. UTP => CTP. ATP + UTP + Ammonia <=> ADP + Orthophosphate + CTP (R00571, EC 6.3.4.2). Catalysed by CTP synthase: Gura_2979. Alternatively: ATP + UTP + L-Glutamine + H2O <=> ADP + Orthophosphate + CTP + L-Glutamate (R00573, EC 6.3.4.2). Catalysed by CTP synthase: Gura_2979.
4. CTP <=> CDP. ATP + CDP <=> ADP + CTP (R00570, EC 2.7.4.6). Catalysed by nucleoside-diphosphate kinase: Gura_1580.

Adenine ribonucleotide biosynthesis, IMP => ADP,ATP (module M00049, complete in this genome):
1. IMP => N6-(1,2-Dicarboxyethyl)-AMP. GTP + IMP + L-Aspartate <=> GDP + Orthophosphate + N6-(1,2-Dicarboxyethyl)-AMP (R01135, EC 6.3.4.4). Catalysed by adenylosuccinate synthase: Gura_0662.
2. N6-(1,2-Dicarboxyethyl)-AMP => AMP. N6-(1,2-Dicarboxyethyl)-AMP <=> Fumarate + AMP (R01083, EC 4.3.2.2). Catalysed by adenylosuccinate lyase: Gura_2064.
3. AMP <=> ADP. ATP + AMP <=> 2 ADP (R00127, EC 2.7.4.3). Catalysed by adenylate kinase: Gura_1087.
4. ADP <=> ATP. ATP + NDP <=> ADP + Nucleoside triphosphate (R00331, EC 2.7.4.6). Catalysed by nucleoside-diphosphate kinase: Gura_1580.

Deoxyribonucleotide biosynthesis, ADP/GDP/CDP/UDP => dATP/dGTP/dCTP/dUTP (module M00053, partly present):
1. ADP => dADP. dADP + Thioredoxin disulfide + H2O <=> Thioredoxin + ADP (R02017, EC 1.17.4.1). Catalysed by ribonucleoside-diphosphate reductase alpha chain: Gura_0185, Gura_2259.
2. dADP <=> dATP. ATP + dADP <=> ADP + dATP (R01137, EC 2.7.4.6). Catalysed by nucleoside-diphosphate kinase: Gura_1580.
3. New starting compound: GDP => dGDP. dGDP + Thioredoxin disulfide + H2O <=> GDP + Thioredoxin (R02019, EC 1.17.4.1). Catalysed by ribonucleoside-diphosphate reductase alpha chain: Gura_0185, Gura_2259.
4. dGDP <=> dGTP. ATP + dGDP <=> ADP + dGTP (R01857, EC 2.7.4.6). Catalysed by nucleoside-diphosphate kinase: Gura_1580.
5. New starting compound: CDP => dCDP. dCDP + Thioredoxin disulfide + H2O <=> Thioredoxin + CDP (R02024, EC 1.17.4.1). Catalysed by ribonucleoside-diphosphate reductase alpha chain: Gura_0185, Gura_2259.
6. dCDP <=> dCTP. ATP + dCDP <=> ADP + dCTP (R02326, EC 2.7.4.6). Catalysed by nucleoside-diphosphate kinase: Gura_1580.
7. New starting compound: UDP <=> dUDP. dUDP + Thioredoxin disulfide + H2O <=> Thioredoxin + UDP (R02018, EC 1.17.4.1). Catalysed by ribonucleoside-diphosphate reductase alpha chain: Gura_0185, Gura_2259.
8. dUDP <=> dUTP. ATP + dUDP <=> ADP + dUTP (R02331, EC 2.7.4.6). Catalysed by nucleoside-diphosphate kinase: Gura_1580.

Pyrimidine deoxyribonucleotide biosynthesis, UDP => dTTP (module M00938, partly present):
1. UDP <=> dUDP. Reaction R02018 (Gura_0185, Gura_2259), as in step 7 of module M00053.
2. dUDP <=> dUTP. Reaction R02331 (Gura_1580), as in step 8 of module M00053.
3. dUTP => dUMP. dUTP + H2O <=> dUMP + Diphosphate (R02100, EC 3.6.1.23). Catalysed by dUTP diphosphatase: Gura_1908.
4. dUMP => dTMP. 5,10-Methylenetetrahydrofolate + dUMP + NADPH + H+ <=> Tetrahydrofolate + dTMP + NADP+ (R06613, EC 2.1.1.148). Catalysed by thymidylate synthase (FAD): Gura_4063.
5. dTMP => dTDP. ATP + dTMP <=> ADP + dTDP (R02094, EC 2.7.4.9). Catalysed by dTMP kinase: Gura_2566, Gura_2567, Gura_2642, Gura_2643, Gura_3153.
6. dTDP <=> dTTP. ATP + dTDP <=> ADP + dTTP (R02093, EC 2.7.4.6). Catalysed by nucleoside-diphosphate kinase: Gura_1580.

Adenine ribonucleotide degradation, AMP => Urate (module M00958, partly present):
1. AMP => IMP. Reaction R00181. No gene is listed for this step.
2. IMP => Inosine. IMP + H2O <=> Inosine + Orthophosphate (R01126, EC 3.1.3.5, 3.1.3.-). Catalysed by 5'/3'-nucleotidase: Gura_2619; GMP/IMP 5'-nucleotidase: Gura_1891.
3. From the substrate of step 1: AMP => Adenosine. AMP + H2O <=> Adenosine + Orthophosphate (R00183, EC 3.1.3.5). Catalysed by 5'/3'-nucleotidase: Gura_2619.
4. Adenosine => Inosine. Adenosine + H2O <=> Inosine + Ammonia (R01560, EC 3.5.4.4). Catalysed by adenosine deaminase: Gura_0478; purine-nucleoside/S-methyl-5'-thioadenosine phosphorylase / adenosine deaminase: Gura_0882.
5. Inosine <=> Hypoxanthine. Inosine + Orthophosphate <=> Hypoxanthine + alpha-D-Ribose 1-phosphate (R01863, EC 2.4.2.1). Catalysed by purine-nucleoside/S-methyl-5'-thioadenosine phosphorylase / adenosine deaminase: Gura_0882; purine/pyrimidine-nucleoside phosphorylase: Gura_2227.
6. Hypoxanthine => Xanthine. Reaction R01768 or R01769. No gene is listed for this step.
7. Xanthine => Urate. Reaction R02103 or R02107. No gene is listed for this step.

Guanine ribonucleotide degradation, GMP => Urate (module M00959, partly present):
1. GMP => Guanosine. GMP + H2O <=> Guanosine + Orthophosphate (R01227, EC 3.1.3.5, 3.1.3.-). Catalysed by 5'/3'-nucleotidase: Gura_2619; GMP/IMP 5'-nucleotidase: Gura_1891.
2. Guanosine <=> Guanine. Guanosine + Orthophosphate <=> Guanine + alpha-D-Ribose 1-phosphate (R02147, EC 2.4.2.1). Catalysed by purine-nucleoside/S-methyl-5'-thioadenosine phosphorylase / adenosine deaminase: Gura_0882; purine/pyrimidine-nucleoside phosphorylase: Gura_2227.
3. Guanine => Xanthine. Reaction R01676. No gene is listed for this step.
4. Xanthine => Urate. Reaction R02103 or R02107. No gene is listed for this step.

Further reactions:
Adenine <=> AMP. AMP + Diphosphate <=> Adenine + 5-Phospho-alpha-D-ribose 1-diphosphate (R00190, EC 2.4.2.7). Catalysed by adenine phosphoribosyltransferase: Gura_2616.
Adenine => Hypoxanthine. Adenine + H2O <=> Hypoxanthine + Ammonia (R01244, EC 3.5.4.2). Catalysed by adenine deaminase: Gura_2399.
Hypoxanthine => IMP. IMP + Diphosphate <=> Hypoxanthine + 5-Phospho-alpha-D-ribose 1-diphosphate (R01132, EC 2.4.2.8). Catalysed by hypoxanthine phosphoribosyltransferase: Gura_3398.
dGTP => Deoxyguanosine. dGTP + H2O <=> Deoxyguanosine + Triphosphate (R01856, EC 3.1.5.1). Catalysed by dGTPase: Gura_0243, Gura_2498.
dGMP => Deoxyguanosine. dGMP + H2O <=> Deoxyguanosine + Orthophosphate (R01968, EC 3.1.3.5). Catalysed by 5'/3'-nucleotidase: Gura_2619.
Guanine => GMP. GMP + Diphosphate <=> Guanine + 5-Phospho-alpha-D-ribose 1-diphosphate (R01229, EC 2.4.2.8). Catalysed by hypoxanthine phosphoribosyltransferase: Gura_3398.
dGMP <=> dGDP. ATP + dGMP <=> ADP + dGDP (R02090, EC 2.7.4.8). Catalysed by guanylate kinase: Gura_3162.
Cytosine => Uracil. Cytosine + H2O <=> Uracil + Ammonia (R00974, EC 3.5.4.1). Catalysed by cytosine/creatinine deaminase: Gura_4158.
Uracil => UMP. UMP + Diphosphate <=> Uracil + 5-Phospho-alpha-D-ribose 1-diphosphate (R00966, EC 2.4.2.9). Catalysed by pyrimidine operon attenuation protein / uracil phosphoribosyltransferase: Gura_1855.
UMP => Uridine. UMP + H2O <=> Uridine + Orthophosphate (R00963, EC 3.1.3.5). Catalysed by 5'/3'-nucleotidase: Gura_2619.
Uridine <=> Uracil. Uridine + Orthophosphate <=> Uracil + alpha-D-Ribose 1-phosphate (R01876, EC 2.4.2.2, 2.4.2.3). Catalysed by uridine phosphorylase: Gura_0536; purine/pyrimidine-nucleoside phosphorylase: Gura_2227.
CMP => Cytidine. CMP + H2O <=> Cytidine + Orthophosphate (R00511, EC 3.1.3.5). Catalysed by 5'/3'-nucleotidase: Gura_2619.
CMP <=> CDP. ATP + CMP <=> ADP + CDP (R00512, EC 2.7.4.25). Catalysed by CMP/dCMP kinase: Gura_1465.
Cytidine <=> Cytosine. Cytidine + Orthophosphate <=> Cytosine + alpha-D-Ribose 1-phosphate (R02296, EC 2.4.2.2). Catalysed by purine/pyrimidine-nucleoside phosphorylase: Gura_2227.
dCMP => dUMP. dCMP + H2O <=> dUMP + Ammonia (R01663, EC 3.5.4.12). Catalysed by dCMP deaminase: Gura_2185.
dUMP => dUDP. ATP + dUMP <=> ADP + dUDP (R02098, EC 2.7.4.9). Catalysed by dTMP kinase: Gura_2566, Gura_2567, Gura_2642, Gura_2643, Gura_3153.
dUMP => Deoxyuridine. dUMP + H2O <=> Deoxyuridine + Orthophosphate (R02102, EC 3.1.3.5). Catalysed by 5'/3'-nucleotidase: Gura_2619.
dCMP => Deoxycytidine. dCMP + H2O <=> Deoxycytidine + Orthophosphate (R01664, EC 3.1.3.5). Catalysed by 5'/3'-nucleotidase: Gura_2619.
dCMP <=> dCDP. ATP + dCMP <=> ADP + dCDP (R01665, EC 2.7.4.25). Catalysed by CMP/dCMP kinase: Gura_1465.
dTMP => Thymidine. dTMP + H2O <=> Thymidine + Orthophosphate (R01569, EC 3.1.3.5). Catalysed by 5'/3'-nucleotidase: Gura_2619.
Thymidine <=> Thymine. Thymidine + Orthophosphate <=> Thymine + 2-Deoxy-D-ribose 1-phosphate (R01570, EC 2.4.2.2). Catalysed by purine/pyrimidine-nucleoside phosphorylase: Gura_2227.
dTTP => dTMP. dTTP + H2O <=> dTMP + Diphosphate (R11323, EC 3.6.1.9, 3.6.1.-). Catalysed by nucleoside triphosphate diphosphatase: Gura_3259; nucleoside triphosphate pyrophosphatase: Gura_3686.
Adenosine <=> Adenine. Adenosine + Orthophosphate <=> Adenine + alpha-D-Ribose 1-phosphate (R01561, EC 2.4.2.1). Catalysed by purine-nucleoside/S-methyl-5'-thioadenosine phosphorylase / adenosine deaminase: Gura_0882; purine/pyrimidine-nucleoside phosphorylase: Gura_2227.
Xanthine => Xanthosine 5'-phosphate. Xanthosine 5'-phosphate + Diphosphate <=> Xanthine + 5-Phospho-alpha-D-ribose 1-diphosphate (R02142, EC 2.4.2.8). Catalysed by hypoxanthine phosphoribosyltransferase: Gura_3398.
Xanthosine 5'-phosphate => Xanthosine. Xanthosine 5'-phosphate + H2O <=> Xanthosine + Orthophosphate (R02719, EC 3.1.3.5). Catalysed by 5'/3'-nucleotidase: Gura_2619.
Xanthosine <=> Xanthine. Xanthosine + Orthophosphate <=> Xanthine + alpha-D-Ribose 1-phosphate (R02297, EC 2.4.2.1). Catalysed by purine/pyrimidine-nucleoside phosphorylase: Gura_2227.
ATP => AMP. ATP + H2O <=> AMP + Diphosphate (R00087, EC 3.6.1.9). Catalysed by nucleoside triphosphate diphosphatase: Gura_3259.
GTP => GMP. GTP + H2O <=> GMP + Diphosphate (R00426, EC 3.6.1.9). Catalysed by nucleoside triphosphate diphosphatase: Gura_3259.
UTP => UMP. UTP + H2O <=> UMP + Diphosphate (R00662, EC 3.6.1.9, 3.6.1.-). Catalysed by nucleoside triphosphate diphosphatase: Gura_3259; nucleoside triphosphate pyrophosphatase: Gura_3686; UTP pyrophosphatase: Gura_0250.
CTP => CMP. CTP + H2O <=> CMP + Diphosphate (R00515, EC 3.6.1.9, 3.6.1.-). Catalysed by nucleoside triphosphate diphosphatase: Gura_3259; nucleoside triphosphate pyrophosphatase: Gura_3686.
XTP => Xanthosine 5'-phosphate. XTP + H2O <=> Xanthosine 5'-phosphate + Diphosphate (R02720, EC 3.6.1.66). Catalysed by XTP/dITP diphosphohydrolase: Gura_2255.
dIDP <=> dITP. ATP + dIDP <=> ADP + dITP (R03530, EC 2.7.4.6). Catalysed by nucleoside-diphosphate kinase: Gura_1580.
dITP => 2'-Deoxyinosine 5'-phosphate. dITP + H2O <=> 2'-Deoxyinosine 5'-phosphate + Diphosphate (R03531, EC 3.6.1.66). Catalysed by XTP/dITP diphosphohydrolase: Gura_2255.
2'-Deoxyinosine 5'-phosphate => Deoxyinosine. 2'-Deoxyinosine 5'-phosphate + H2O <=> Deoxyinosine + Orthophosphate (R12958, EC 3.1.3.5). Catalysed by 5'/3'-nucleotidase: Gura_2619.
IDP <=> ITP. ATP + IDP <=> ADP + ITP (R00722, EC 2.7.4.6). Catalysed by nucleoside-diphosphate kinase: Gura_1580.
dAMP <=> dADP. ATP + dAMP <=> ADP + dADP (R01547, EC 2.7.4.3). Catalysed by adenylate kinase: Gura_1087.
dAMP => Deoxyadenosine. dAMP + H2O <=> Deoxyadenosine + Orthophosphate (R02088, EC 3.1.3.5). Catalysed by 5'/3'-nucleotidase: Gura_2619.
Deoxyadenosine => Deoxyinosine. Deoxyadenosine + H2O <=> Deoxyinosine + Ammonia (R02556, EC 3.5.4.4). Catalysed by adenosine deaminase: Gura_0478.

Modules complete in this genome:
Adenine ribonucleotide biosynthesis, IMP => ADP,ATP (M00049)
Guanine ribonucleotide biosynthesis, IMP => GDP,GTP (M00050)
Pyrimidine ribonucleotide biosynthesis, UMP => UDP/UTP,CDP/CTP (M00052)
